Tyrosine, Tryptophan, and Phenylalanine Metabolism in Saccharomyces cerevisiae S288C
Subsystem of Results_151012_glucose_0.25_iMM904_NADcorrected_1127_FTHFLm_YPD (tlawrence3/Tasmanian-Devil), a genome-scale metabolic model of Saccharomyces cerevisiae S288C. It holds 18 reactions and 19 genes.
The model file names no subsystems; reactions are grouped by the subsystem or pathway that their identifiers have in BiGG, VMH, KEGG or MetaCyc, so a group may be only a fragment of its pathway.

1. Chorismate synthase, EC 4.2.3.5
   5 O 1 Carboxyvinyl 3 phosphoshikimate → chorismate + Phosphate  (cytosol)
   Genes: ARO2 [YGL148W]

2. Anthranilate synthase, EC 4.1.3.27
   chorismate + L_Glutamine → Anthranilate + L_Glutamate + H + Pyruvate  (cytosol)
   Genes: TRP2 [YER090W] and TRP3 [YKL211C]

3. Anthranilate phosphoribosyltransferase, EC 2.4.2.18
   Anthranilate + 5 Phospho alpha D ribose 1 diphosphate → Diphosphate + N 5 Phospho D ribosyl anthranilate  (cytosol)
   Genes: TRP4 [YDR354W]

4. Phosphoribosylanthranilate isomerase (irreversible), EC 5.3.1.24
   N 5 Phospho D ribosyl anthranilate → 1 2 Carboxyphenylamino 1 deoxy D ribulose 5 phosphate  (cytosol)
   Genes: TRP1 [YDR007W]

5. Indole-3-glycerol-phosphate synthase, EC 4.1.1.48
   1 2 Carboxyphenylamino 1 deoxy D ribulose 5 phosphate + H → C 3 Indolyl glycerol 3 phosphate + CO2 + H2O  (cytosol)
   Genes: TRP3 [YKL211C]

6. Tryptophan synthase (indoleglycerol phosphate), EC 4.2.1.20
   C 3 Indolyl glycerol 3 phosphate + L_Serine → Glyceraldehyde 3 phosphate + H2O + L_Tryptophan  (cytosol)
   Genes: TRP5 [YGL026C]

7. Phenylalanine transaminase, EC 2.6.1.1, 2.6.1.5, 2.6.1.57
   2_Oxoglutarate + L_Phenylalanine ⇌ L_Glutamate + Phenylpyruvate  (cytosol)
   Genes: ARO9 [YHR137W] or ARO8 [YGL202W]

8. Tyrosine transaminase  irreversible, EC 2.6.1.1, 2.6.1.5, 2.6.1.57
   3 4 Hydroxyphenyl pyruvate + L_Glutamate → 2_Oxoglutarate + L_Tyrosine  (cytosol)
   Genes: ARO8 [YGL202W] or ARO9 [YHR137W] or AAT2 [YLR027C]

9. Chorismate mutase, EC 5.4.99.5
   chorismate → Prephenate  (cytosol)
   Genes: ARO7 [YPR060C]

10. Prephenate dehydrogenase, EC 1.3.1.12
   Nicotinamide adenine dinucleotide + Prephenate → 3 4 Hydroxyphenyl pyruvate + CO2 + Nicotinamide adenine dinucleotide reduced  (cytosol)

11. Prephenate dehydrogenase  NADP, EC 1.3.1.13
   Nicotinamide adenine dinucleotide phosphate + Prephenate → 3 4 Hydroxyphenyl pyruvate + CO2 + Nicotinamide adenine dinucleotide phosphate reduced  (cytosol)
   Genes: TYR1 [YBR166C]

12. Prephenate dehydratase, EC 4.2.1.51, 4.2.1.91
   H + Prephenate → CO2 + H2O + Phenylpyruvate  (cytosol)
   Genes: PHA2 [YNL316C]

13. 3-deoxy-D-arabino-heptulosonate 7-phosphate synthetase, EC 2.5.1.54
   D Erythrose 4 phosphate + H2O + Phosphoenolpyruvate → 2 Dehydro 3 deoxy D arabino heptonate 7 phosphate + Phosphate  (cytosol)
   Genes: ARO4 [YBR249C] or ARO3 [YDR035W]

14. 3-dehydroquinate synthase, EC 4.2.3.4
   2 Dehydro 3 deoxy D arabino heptonate 7 phosphate → 3_Dehydroquinate + Phosphate  (cytosol)
   Genes: ARO1 [YDR127W]

15. 3-dehydroquinate dehydratase, irreversible, EC 4.2.1.10
   3_Dehydroquinate → 3_Dehydroshikimate + H2O  (cytosol)
   Genes: ARO1 [YDR127W]

16. 2 deoxy D arabino heptulosonate 7 phosphate synthetase  mitochondrial, EC 2.5.1.54
   D Erythrose 4 phosphate + H2O + Phosphoenolpyruvate → 2 Dehydro 3 deoxy D arabino heptonate 7 phosphate + Phosphate  (mitochondrion)
   Genes: ARO3 [YDR035W]

17. Indole 3 pyruvate decarboxylase, EC 4.1.1.43, 4.1.1.74
   H + Indolepyruvate ⇌ CO2 + Indole 3 acetaldehyde  (cytosol)
   Genes: PDC5 [YLR134W] or PDC1 [YLR044C] or PDC6 [YGR087C] or ARO10 [YDR380W]

18. Shikimate kinase, EC 2.7.1.71
   ATP + Shikimate → ADP + H + Shikimate 5 phosphate  (cytosol)
   Genes: ARO1 [YDR127W]

Genes: TRP4, TRP2, TRP3, ARO7, ARO2, ARO4, ARO3, ARO1, PDC5, PDC1, PDC6, ARO10, ARO9, ARO8, TYR1, PHA2, TRP1, TRP5, AAT2